One subsystem of Cecum.out.p_ctg.gfa.seq.fa.len.circular.fa.120 (ParkinsonLab/ChickenGIT_modeling), a genome-scale metabolic model of an organism or community that the file does not name: 75 reactions and 6 genes.

- ATP + CoA + Butyrate => PPi + H+ + AMP + Butyryl-CoA in the cytosol. Butanoate:CoA ligase (AMP-forming) (EC 6.2.1.3), no gene assigned.
- ATP + CoA + Palmitate => PPi + H+ + AMP + Palmitoyl-CoA in the cytosol. Palmitate:CoA ligase (AMP-forming) (EC 6.2.1.3), no gene assigned.
- ATP + CoA + fa1 => PPi + AMP + fa1coa in the cytosol. FACOAL140(ISO) (EC 6.2.1.3), no gene assigned.
- ATP + CoA + fa4 => PPi + AMP + fa4coa in the cytosol. FACOAL150(anteiso) (EC 6.2.1.3), no gene assigned.
- ATP + CoA + fa3 => PPi + AMP + fa3coa in the cytosol. FACOAL150(ISO) (EC 6.2.1.3), no gene assigned.
- ATP + CoA + fa6 => PPi + AMP + fa6coa in the cytosol. FACOAL160(ISO) (EC 6.2.1.3), no gene assigned.
- ATP + CoA + fa12 => PPi + AMP + fa12coa in the cytosol. FACOAL170(anteiso) (EC 6.2.1.3), no gene assigned.
- ATP + CoA + fa11 => PPi + AMP + fa11coa in the cytosol. FACOAL170(ISO) (EC 6.2.1.3), no gene assigned.
- (R)-3-Hydroxybutanoyl-[acyl-carrier protein] => H2O + But-2-enoyl-[acyl-carrier protein] in the cytosol. (3R)-3-Hydroxybutanoyl-[acyl-carrier-protein] hydro-lyase (EC 4.2.1.59, 4.2.1.58, 4.2.1.60, 4.2.1.61), no gene assigned.
- (R)-3-Hydroxyacyl-[acyl-carrier protein] <=> H2O + But-2-enoyl-[acyl-carrier protein] in the cytosol. 3-hydroxyacyl-[acyl-carrier-protein] dehydratase (n-C4:0) (EC 4.2.1.59, 4.2.1.58, 4.2.1.60, 4.2.1.61), no gene assigned.
- D-3-Hydroxyhexanoyl-[acp] <=> H2O + (2E)-Hexenoyl-[acp] in the cytosol. (3R)-3-Hydroxybutanoyl-[acyl-carrier-protein] hydro-lyase (EC 2.3.1.85, 2.3.1.86), encoded by Cecum_out_p_ctg_gfa_seq_fa_len_circular__73314_72046.
- H+ + NADPH + (2E)-Hexenoyl-[acp] => NADP + Hexanoyl-ACP in the cytosol. Hexanoyl-[acyl-carrier protein]:oxoacyl- and enoyl-reducing and thioester-hydrolysing) (EC 2.3.1.86, 2.3.1.85), encoded by Cecum_out_p_ctg_gfa_seq_fa_len_circular__190657_189911 or Cecum_out_p_ctg_gfa_seq_fa_len_circular__73314_72046.
- H+ + Hexanoyl-ACP + Malonyl-acyl-carrierprotein- => CO2 + 3-oxooctanoyl-acp + ACP in the cytosol. hexanoyl-[acyl-carrier protein]:malonyl-[acyl-carrier-protein] C-acyltransferase (decarboxylating) (EC 2.3.1.179, 2.3.1.41), encoded by Cecum_out_p_ctg_gfa_seq_fa_len_circular__195841_194612 or Cecum_out_p_ctg_gfa_seq_fa_len_circular__198476_197550 or Cecum_out_p_ctg_gfa_seq_fa_len_circular__73314_72046.
- R-3-hydroxypalmitoyl-acyl-carrierprotein- <=> H2O + (2E)-Hexadecenoyl-[acp] in the cytosol. (3R)-3-Hydroxypalmitoyl-[acyl-carrier-protein] hydro-lyase (EC 2.3.1.85, 2.3.1.86), encoded by Cecum_out_p_ctg_gfa_seq_fa_len_circular__73314_72046.
- H+ + NADPH + (2E)-Hexadecenoyl-[acp] <=> NADP + Palmitoyl-ACP in the cytosol. trans hexadecenoyl-[acp] reductase (NADPH, B-specific) (EC 1.3.1.10, 1.3.1.104, 1.3.1.39), encoded by Cecum_out_p_ctg_gfa_seq_fa_len_circular__190657_189911.
- H+ + Malonyl-acyl-carrierprotein- + Palmitoyl-ACP => CO2 + ACP + 3-Oxooctadecanoyl-[acyl-carrier protein] in the cytosol. 3-oxoacyl-[acyl-carrier-protein] synthase (n-C18:0) (EC 2.3.1.179, 2.3.1.41), encoded by Cecum_out_p_ctg_gfa_seq_fa_len_circular__195841_194612.
- (R)-3-Hydroxydecanoyl-[acyl-carrier protein] <=> H2O + (2E)-Decenoyl-[acp] in the cytosol. (3R)-3-Hydroxybutanoyl-[acyl-carrier-protein] hydro-lyase (EC 2.3.1.85, 2.3.1.86), encoded by Cecum_out_p_ctg_gfa_seq_fa_len_circular__73314_72046.
- (R)-3-Hydroxyoctanoyl-[acyl-carrier protein] => H2O + (2E)-Octenoyl-[acp] in the cytosol. (3R)-3-Hydroxybutanoyl-[acyl-carrier-protein] hydro-lyase (EC 2.3.1.85, 2.3.1.86), encoded by Cecum_out_p_ctg_gfa_seq_fa_len_circular__73314_72046.
- H+ + NADPH + (2E)-Octenoyl-[acp] => NADP + Octanoyl-ACP in the cytosol. Octanoyl-[acyl-carrier protein]:malonyl-CoA C-acyltransferase(decarboxylating, oxoacyl- and enoyl-reducing and thioester-hydrolysing) (EC 2.3.1.86, 2.3.1.85), encoded by Cecum_out_p_ctg_gfa_seq_fa_len_circular__190657_189911 or Cecum_out_p_ctg_gfa_seq_fa_len_circular__73314_72046.
- H+ + Octanoyl-ACP + Malonyl-acyl-carrierprotein- => CO2 + 3-oxodecanoyl-acp + ACP in the cytosol. Octanoyl-[acyl-carrier protein]:malonyl-[acyl-carrier-protein] C-acyltransferase (decarboxylating) (EC 2.3.1.179, 2.3.1.41), encoded by Cecum_out_p_ctg_gfa_seq_fa_len_circular__195841_194612 or Cecum_out_p_ctg_gfa_seq_fa_len_circular__198476_197550 or Cecum_out_p_ctg_gfa_seq_fa_len_circular__73314_72046.
- H2O + Octanoyl-ACP => H+ + ACP + octanoate in the cytosol. fatty-acyl-ACP hydrolase (EC 3.1.2.14), no gene assigned.
- ATP + CoA + octanoate => PPi + H+ + AMP + Octanoyl-CoA in the cytosol. octanoyl-CoA ligase (EC 6.2.1.3), no gene assigned.
- HMA <=> H2O + (2E)-Tetradecenoyl-[acp] in the cytosol. (3R)-3-Hydroxypalmitoyl-[acyl-carrier-protein] hydro-lyase (EC 2.3.1.85, 2.3.1.86), encoded by Cecum_out_p_ctg_gfa_seq_fa_len_circular__73314_72046.
- H+ + Myristoyl-ACP + Malonyl-acyl-carrierprotein- => CO2 + 3-oxohexadecanoyl-acp + ACP in the cytosol. Tetradecanoyl-[acyl-carrier protein]:malonyl-[acyl-carrier-protein] C-acyltransferase (decarboxylating) (EC 2.3.1.179, 2.3.1.41), encoded by Cecum_out_p_ctg_gfa_seq_fa_len_circular__195841_194612 or Cecum_out_p_ctg_gfa_seq_fa_len_circular__198476_197550 or Cecum_out_p_ctg_gfa_seq_fa_len_circular__73314_72046.
- H+ + Butyryl-ACP + Malonyl-acyl-carrierprotein- => CO2 + 3-Oxohexanoyl-[acp] + ACP in the cytosol. butyryl-[acyl-carrier protein]:malonyl-[acyl-carrier-protein] C-acyltransferase (decarboxylating) (EC 2.3.1.179, 2.3.1.41), encoded by Cecum_out_p_ctg_gfa_seq_fa_len_circular__195841_194612 or Cecum_out_p_ctg_gfa_seq_fa_len_circular__198476_197550 or Cecum_out_p_ctg_gfa_seq_fa_len_circular__73314_72046.
- H+ + Decanoyl-ACP + Malonyl-acyl-carrierprotein- => CO2 + 3-oxododecanoyl-acp + ACP in the cytosol. Decanoyl-[acyl-carrier protein]:malonyl-[acyl-carrier-protein] C-acyltransferase (decarboxylating) (EC 2.3.1.179, 2.3.1.41), encoded by Cecum_out_p_ctg_gfa_seq_fa_len_circular__195841_194612 or Cecum_out_p_ctg_gfa_seq_fa_len_circular__198476_197550 or Cecum_out_p_ctg_gfa_seq_fa_len_circular__73314_72046.
- H+ + NADPH + (2E)-Dodecenoyl-[acp] => NADP + Dodecanoyl-ACP in the cytosol. Dodecanoyl-[acyl-carrier protein]: malonyl-CoA C-acyltransferase(decarboxylating, oxoacyl- and enoyl-reducing and thioester-hydrolysing) (EC 2.3.1.86, 2.3.1.85), encoded by Cecum_out_p_ctg_gfa_seq_fa_len_circular__190657_189911 or Cecum_out_p_ctg_gfa_seq_fa_len_circular__73314_72046.
- H+ + Dodecanoyl-ACP + Malonyl-acyl-carrierprotein- => CO2 + 3-oxotetradecanoyl-acp + ACP in the cytosol. dodecanoyl-[acyl-carrier-protein]:malonyl-[acyl-carrier-protein] C-acyltransferase (decarboxylating) (EC 2.3.1.179, 2.3.1.41), encoded by Cecum_out_p_ctg_gfa_seq_fa_len_circular__195841_194612 or Cecum_out_p_ctg_gfa_seq_fa_len_circular__198476_197550 or Cecum_out_p_ctg_gfa_seq_fa_len_circular__73314_72046.
- H2O + Dodecanoyl-ACP => H+ + ACP + ddca in the cytosol. Dodecanoyl-[acyl-carrier-protein] hydrolase (EC 3.1.2.21), encoded by Cecum_out_p_ctg_gfa_seq_fa_len_circular__1487018_1489249 or Cecum_out_p_ctg_gfa_seq_fa_len_circular__741189_743138.
- ATP + CoA + ddca => PPi + H+ + AMP + Lauroyl-CoA in the cytosol. acyl-coenzyme A ligase (EC 6.2.1.3), no gene assigned.
- H+ + NADPH + trans-2,3-Dehydroacyl-[acyl-carrier protein] => NADP + Acyl-[acyl-carrier protein] in the cytosol. Acyl-[acyl-carrier protein]:NADP+ oxidoreductase (A-specific) (EC 1.3.1.10, 1.3.1.104, 1.3.1.39), encoded by Cecum_out_p_ctg_gfa_seq_fa_len_circular__190657_189911.
- R-3-hydroxypalmitoyl-acyl-carrierprotein- <=> H2O + 2-Hexadecenoyl-[acyl-carrier protein] in the cytosol. (3R)-3-Hydroxypalmitoyl-[acyl-carrier protein] hydro-lyase (EC 4.2.1.59, 4.2.1.58, 4.2.1.60, 4.2.1.61), no gene assigned.
- (R)-3-hydroxy-cis-dodec-5-enoyl-[acyl-carrier protein] => H2O + trans-3-cis-5-dodecenoyl-[acyl-carrier protein] in the cytosol. 3-hydroxyacyl-[acyl-carrier-protein] dehydratase (n-C12:1) (EC 4.2.1.59, 4.2.1.58, 4.2.1.60, 4.2.1.61), no gene assigned.
- (R)-3-hydroxy-cis-myristol-7-eoyl-[acyl-carrier protein] => H2O + trans-3-cis-7-myristoleoyl-[acyl-carrier protein] in the cytosol. 3-hydroxyacyl-[acyl-carrier-protein] dehydratase (n-C14:1) (EC 4.2.1.59, 4.2.1.58, 4.2.1.60, 4.2.1.61), no gene assigned.
- (R)-3-hydroxy-cis-palm-9-eoyl-[acyl-carrier protein] => H2O + trans-3-cis-9-palmitoleoyl-[acyl-carrier protein] in the cytosol. 3-hydroxyacyl-[acyl-carrier-protein] dehydratase (n-C16:1) (EC 4.2.1.59, 4.2.1.58, 4.2.1.60, 4.2.1.61), no gene assigned.
- R-3-Hydroxyoctadecanoyl-acyl-carrierprotein- => H2O + trans-octadec-2-enoyl-[acyl-carrier protein] in the cytosol. 3-hydroxyacyl-[acyl-carrier-protein] dehydratase (n-C18:0) (EC 4.2.1.59, 4.2.1.58, 4.2.1.60, 4.2.1.61), no gene assigned.
- (R)-3-hydroxy-cis-vacc-11-enoyl-[acyl-carrier protein] => H2O + trans-3-cis-11-vacceoyl-[acyl-carrier protein] in the cytosol. 3-hydroxyacyl-[acyl-carrier-protein] dehydratase (n-C18:1) (EC 4.2.1.59, 4.2.1.58, 4.2.1.60, 4.2.1.61), no gene assigned.
- H+ + Malonyl-acyl-carrierprotein- + cis-dec-3-enoyl-[acyl-carrier protein] => CO2 + ACP + 3-oxo-cis-dodec-5-enoyl-[acyl-carrier protein] in the cytosol. 3-oxoacyl-[acyl-carrier-protein] synthase (n-C12:1) (EC 2.3.1.179, 2.3.1.41), encoded by Cecum_out_p_ctg_gfa_seq_fa_len_circular__195841_194612.
- H+ + Malonyl-acyl-carrierprotein- + cis-dodec-5-enoyl-[acyl-carrier protein] => CO2 + ACP + 3-oxo-cis-myristol-7-eoyl-[acyl-carrier protein] in the cytosol. 3-oxoacyl-[acyl-carrier-protein] synthase (n-C14:1) (EC 2.3.1.179, 2.3.1.41), encoded by Cecum_out_p_ctg_gfa_seq_fa_len_circular__195841_194612.
- H+ + Malonyl-acyl-carrierprotein- + Tetradecenoyl-ACP => CO2 + ACP + 3-oxo-cis-palm-9-eoyl-[acyl-carrier protein] in the cytosol. 3-oxoacyl-[acyl-carrier-protein] synthase (n-C16:1) (EC 2.3.1.179, 2.3.1.41), encoded by Cecum_out_p_ctg_gfa_seq_fa_len_circular__195841_194612.
- H+ + Malonyl-acyl-carrierprotein- + Hexadecenoyl-ACP => CO2 + ACP + 3-oxo-cis-vacc-11-enoyl-[acyl-carrier protein] in the cytosol. 3-oxoacyl-[acyl-carrier-protein] synthase (n-C18:1) (EC 2.3.1.179, 2.3.1.41), encoded by Cecum_out_p_ctg_gfa_seq_fa_len_circular__195841_194612.
- H2O + Decanoyl-ACP => H+ + ACP + Decanoate in the cytosol. fatty-acyl-ACP hydrolase (EC 3.1.2.14), no gene assigned.
- ATP + CoA + Decanoate => PPi + H+ + AMP + Decanoyl-CoA in the cytosol. fatty-acid--CoA ligase (decanoate), peroxisomal (EC 6.2.1.3), no gene assigned.
- H2O + Myristoyl-ACP => H+ + ACP + Myristic acid in the cytosol. fatty-acyl-ACP hydrolase (EC 3.1.2.14), no gene assigned.
- ATP + CoA + Myristic acid => PPi + H+ + AMP + Myristoyl-CoA in the cytosol. acyl-coenzyme A ligase (EC 6.2.1.3), no gene assigned.
- ATP [cytosol] + CoA [cytosol] + H+ [extracellular space] + Decanoate [extracellular space] => PPi [cytosol] + 2 H+ [cytosol] + AMP [cytosol] + Decanoyl-CoA [cytosol]. fatty-acid-CoA ligase (decanoate transport via vectoral Co-A coupling) (EC 6.2.1.3), no gene assigned.
- ATP [cytosol] + CoA [cytosol] + H+ [extracellular space] + ddca [extracellular space] => PPi [cytosol] + 2 H+ [cytosol] + AMP [cytosol] + Lauroyl-CoA [cytosol]. fatty-acid-CoA ligase (dodecanoate transport via vectoral Co-A coupling) (EC 6.2.1.3), no gene assigned.
- ATP [cytosol] + CoA [cytosol] + H+ [extracellular space] + Myristic acid [extracellular space] => PPi [cytosol] + 2 H+ [cytosol] + AMP [cytosol] + Myristoyl-CoA [cytosol]. fatty-acid-CoA ligase (tetradecanoate transport via vectoral Co-A coupling) (EC 6.2.1.3), no gene assigned.
- ATP [cytosol] + CoA [cytosol] + H+ [extracellular space] + tetradecenoate [extracellular space] => PPi [cytosol] + H+ [cytosol] + AMP [cytosol] + Tetradecenoyl-CoA [cytosol]. fatty-acid-CoA ligase (tetradecenoate transport via vectoral Co-A coupling) (EC 6.2.1.3), no gene assigned.
- ATP [cytosol] + CoA [cytosol] + H+ [extracellular space] + Palmitate [extracellular space] => PPi [cytosol] + 2 H+ [cytosol] + AMP [cytosol] + Palmitoyl-CoA [cytosol]. fatty-acid-CoA ligase (hexadecanoate transport via vectoral Co-A coupling) (EC 6.2.1.3), no gene assigned.
- ATP [cytosol] + CoA [cytosol] + H+ [extracellular space] + hexadecenoate [extracellular space] => PPi [cytosol] + H+ [cytosol] + AMP [cytosol] + Hexadecenoyl-CoA [cytosol]. fatty-acid-CoA ligase (hexadecenoate transport via vectoral Co-A coupling) (EC 6.2.1.3), no gene assigned.
- ATP [cytosol] + CoA [cytosol] + H+ [extracellular space] + ocdca [extracellular space] => PPi [cytosol] + 2 H+ [cytosol] + AMP [cytosol] + strcoa [cytosol]. fatty-acid-CoA ligase (octadecanoate transport via vectoral Co-A coupling) (EC 6.2.1.3), no gene assigned.
- ATP [cytosol] + CoA [cytosol] + H+ [extracellular space] + octadecenoate [extracellular space] => PPi [cytosol] + H+ [cytosol] + AMP [cytosol] + Octadecenoyl-CoA [cytosol]. fatty-acid-CoA ligase (octadecenoate transport via vectoral Co-A coupling) (EC 6.2.1.3), no gene assigned.
- ATP [cytosol] + CoA [cytosol] + H+ [extracellular space] + Hexanoate [extracellular space] => PPi [cytosol] + 2 H+ [cytosol] + AMP [cytosol] + Hexanoyl-CoA [cytosol]. fatty-acid-CoA ligase (hexanoate transport via vectoral Co-A coupling) (EC 6.2.1.3), no gene assigned.
- ATP [cytosol] + CoA [cytosol] + H+ [extracellular space] + octanoate [extracellular space] => PPi [cytosol] + 2 H+ [cytosol] + AMP [cytosol] + Octanoyl-CoA [cytosol]. fatty-acid-CoA ligase (octanoate transport via vectoral Co-A coupling) (EC 6.2.1.3), no gene assigned.
- ATP + CoA + octadecynoate => PPi + AMP + Octadecynoyl-CoA in the cytosol. fatty-acid--CoA ligase (octadecynoate) (EC 6.2.1.3), no gene assigned.
- H2O + Octadecanoyl-ACP => H+ + ACP + ocdca in the cytosol. fatty-acyl-ACP hydrolase (EC 3.1.2.14), no gene assigned.
- ATP + CoA + ocdca => PPi + H+ + AMP + strcoa in the cytosol. acyl-coenzyme A ligase (EC 6.2.1.3), no gene assigned.
- ATP + CoA + Fatty acid (Iso-C16:1) <=> PPi + H+ + AMP + Iso-C16:1 CoA in the cytosol. fatty-acid--CoA ligase (Iso-C16:1) (EC 6.2.1.3), no gene assigned.
- ATP + CoA + Fatty acid (Anteiso-C17:1) <=> PPi + H+ + AMP + Anteiso-C17:1 CoA in the cytosol. fatty-acid--CoA ligase (anteiso-C17:1) (EC 6.2.1.3), no gene assigned.
- ATP + CoA + Fatty acid (Iso-C17:1) <=> PPi + H+ + AMP + Iso-C17:1 CoA in the cytosol. fatty-acid--CoA ligase (Iso-C17:1) (EC 6.2.1.3), no gene assigned.
- ATP + CoA + fa1 => PPi + AMP + Iso-C14:0 CoA in the cytosol. fatty-acid--CoA ligase (Iso-C14:0) (EC 6.2.1.3), no gene assigned.
- ATP + CoA + fa4 => PPi + AMP + Anteiso-C15:0 CoA in the cytosol. fatty-acid--CoA ligase (anteiso-C15:0) (EC 6.2.1.3), no gene assigned.
- ATP + CoA + fa3 => PPi + AMP + Iso-C15:0 CoA in the cytosol. fatty-acid--CoA ligase (Iso-C15:0) (EC 6.2.1.3), no gene assigned.
- ATP + CoA + fa6 => PPi + AMP + Iso-C16:0 CoA in the cytosol. fatty-acid--CoA ligase (Iso-C16:0) (EC 6.2.1.3), no gene assigned.
- ATP + CoA + fa11 => PPi + AMP + Iso-C17:0 CoA in the cytosol. fatty-acid--CoA ligase (Iso-C17:0) (EC 6.2.1.3), no gene assigned.
- ATP + CoA + Oleate => PPi + H+ + AMP + cis-octadec-9-enoyl-coa in the cytosol. acyl coa transferase (c18:1(c9)) (EC 6.2.1.3), no gene assigned.
- 12 H+ + 8 NADPH + 4 Malonyl-acyl-carrierprotein- + Iso-C6:0 ACP => 4 H2O + 8 NADP + 4 CO2 + 4 ACP + Iso-C14:0 ACP in the cytosol. b-ketoacyl synthetase (Iso-C14:0) (EC 2.3.1.179, 2.3.1.41), encoded by Cecum_out_p_ctg_gfa_seq_fa_len_circular__195841_194612.
- 12 H+ + 8 NADPH + 4 Malonyl-acyl-carrierprotein- + Iso-C7:0 ACP => 4 H2O + 8 NADP + 4 CO2 + 4 ACP + iso-C15:0 ACP in the cytosol. b-ketoacyl synthetase (Iso-C15:0) (EC 2.3.1.179, 2.3.1.41), encoded by Cecum_out_p_ctg_gfa_seq_fa_len_circular__195841_194612.
- 15 H+ + 10 NADPH + 5 Malonyl-acyl-carrierprotein- + Fatty Acid (n-C5:0 ACP) => 5 H2O + 10 NADP + 5 CO2 + 5 ACP + pentadecanoyl-ACP (n-C15:0ACP) in the cytosol. b-ketoacyl synthetase (C15:0) (EC 2.3.1.179, 2.3.1.41), encoded by Cecum_out_p_ctg_gfa_seq_fa_len_circular__195841_194612.
- 15 H+ + 10 NADPH + 5 Malonyl-acyl-carrierprotein- + Iso-C6:0 ACP => 5 H2O + 10 NADP + 5 CO2 + 5 ACP + Iso-C16:0 ACP in the cytosol. b-ketoacyl synthetase (Iso-C16:0) (EC 2.3.1.179, 2.3.1.41), encoded by Cecum_out_p_ctg_gfa_seq_fa_len_circular__195841_194612.
- 18 H+ + 12 NADPH + 6 Malonyl-acyl-carrierprotein- + Fatty Acid (n-C5:0 ACP) => 6 H2O + 12 NADP + 6 CO2 + 6 ACP + heptadecanoyl-ACP (n-C17:0ACP) in the cytosol. b-ketoacyl synthetase (C17:0) (EC 2.3.1.179, 2.3.1.41), encoded by Cecum_out_p_ctg_gfa_seq_fa_len_circular__195841_194612.
- H+ + Malonyl-acyl-carrierprotein- => CO2 + Acetyl-ACP in the cytosol. MALONYL-ACPDECARBOX-RXN (EC 2.3.1.179, 2.3.1.41), encoded by Cecum_out_p_ctg_gfa_seq_fa_len_circular__195841_194612.
- H+ + Malonyl-acyl-carrierprotein- + Acetyl-ACP => CO2 + Acetoacetyl-ACP + ACP in the cytosol. Acyl-[acyl-carrier-protein]:malonyl-[acyl-carrier-protein] C-acyltransferase (decarboxylating) (EC 2.3.1.179, 2.3.1.41), encoded by Cecum_out_p_ctg_gfa_seq_fa_len_circular__195841_194612 or Cecum_out_p_ctg_gfa_seq_fa_len_circular__198476_197550 or Cecum_out_p_ctg_gfa_seq_fa_len_circular__73314_72046.
- H2O + Stearoyl-[acyl-carrier protein] => H+ + ACP + ocdca in the cytosol. RXN-9548 (EC 3.1.2.14), no gene assigned.

Subsystem: PWY-8279